ATP-driven transport in an organism or community that the file does not name
Subsystem of SRR9275264.asm1 (Gibbons-Lab/2021_microbiome_course_data), a genome-scale metabolic model of an organism or community that the file does not name. It holds 12 reactions and 14 genes.
The model file names no subsystems; reactions are grouped by the subsystem or pathway that their identifiers have in BiGG, VMH, KEGG or MetaCyc, so a group may be only a fragment of its pathway.

1. L-arginine transport via ABC system, EC 3.6.3.21
   L-Arginine [extracellular space] + ATP [cytosol] + H2O [cytosol] -> ADP [cytosol] + L-Arginine [cytosol] + H+ [cytosol] + Phosphate [cytosol]
   Genes: k141_18_53 or k141_20_4 or k141_22_53 or k141_34_19 or (k141_20_5 and k141_22_53) or (k141_20_5 and k141_22_53 and k141_22_54)

2. L-asparagine transport via ABC system
   L-Asparagine [extracellular space] + ATP [cytosol] + H2O [cytosol] -> ADP [cytosol] + L-Asparagine [cytosol] + H+ [cytosol] + Phosphate [cytosol]
   Genes: k141_18_53 or k141_20_4 or k141_22_53 or k141_34_19

3. Glycine transport via ABC system
   ATP [cytosol] + Glycine [extracellular space] + H2O [cytosol] -> ADP [cytosol] + Glycine [cytosol] + H+ [cytosol] + Phosphate [cytosol]
   Genes: k141_18_53 or k141_20_4 or k141_22_53 or k141_34_19

4. L-lysine transport via ABC system, EC 3.6.3.21
   ATP [cytosol] + H2O [cytosol] + L-Lysine [extracellular space] -> ADP [cytosol] + H+ [cytosol] + L-Lysine [cytosol] + Phosphate [cytosol]
   Genes: k141_18_50 or k141_18_53 or k141_20_4 or k141_22_53 or k141_34_19

5. NAabc
   ATP [cytosol] + H2O [cytosol] + Sodium [extracellular space] -> ADP [cytosol] + H+ [cytosol] + Sodium [cytosol] + Phosphate [cytosol]
   Genes: k141_40_32 or k141_51_47

6. NO3abc
   ATP [cytosol] + H2O [cytosol] + Nitrate [extracellular space] -> ADP [cytosol] + H+ [cytosol] + Nitrate [cytosol] + Phosphate [cytosol]
   Genes: k141_17_32 or k141_18_26

7. PHEabc
   ATP [cytosol] + H2O [cytosol] + L-Phenylalanine [extracellular space] -> ADP [cytosol] + H+ [cytosol] + L-Phenylalanine [cytosol] + Phosphate [cytosol]
   Genes: k141_18_53 or k141_20_4 or k141_22_53 or k141_34_19

8. Raffinose transport via ABC system (import)
   ATP [cytosol] + H2O [cytosol] + Raffinose [extracellular space] -> ADP [cytosol] + H+ [cytosol] + Phosphate [cytosol] + Raffinose [cytosol]
   Genes: k141_13_9

9. L-serine transport via ABC system
   ATP [cytosol] + H2O [cytosol] + L-Serine [extracellular space] -> ADP [cytosol] + H+ [cytosol] + Phosphate [cytosol] + L-Serine [cytosol]
   Genes: k141_18_53 or k141_20_4 or k141_22_53 or k141_34_19

10. L-threonine transport via ABC system
   ATP [cytosol] + H2O [cytosol] + L-Threonine [extracellular space] -> ADP [cytosol] + H+ [cytosol] + Phosphate [cytosol] + L-Threonine [cytosol]
   Genes: k141_18_53 or k141_20_4 or k141_22_53 or k141_34_19 or (k141_32_11 and k141_32_12)

11. TRPabc
   ATP [cytosol] + H2O [cytosol] + L-Tryptophan [extracellular space] -> ADP [cytosol] + H+ [cytosol] + Phosphate [cytosol] + L-Tryptophan [cytosol]
   Genes: k141_18_53 or k141_20_4 or k141_22_53 or k141_34_19

12. TYRabc
   ATP [cytosol] + H2O [cytosol] + L-Tyrosine [extracellular space] -> ADP [cytosol] + H+ [cytosol] + Phosphate [cytosol] + L-Tyrosine [cytosol]
   Genes: k141_18_53 or k141_20_4 or k141_22_53 or k141_34_19

Genes: k141_18_53, k141_20_4, k141_22_53, k141_34_19, k141_20_5, k141_22_54, k141_18_50, k141_40_32, k141_51_47, k141_17_32, k141_18_26, k141_13_9, k141_32_11, k141_32_12